Retinol metabolism in Streptococcus pyogenes serotype M1 (strain ATCC BAA-947 / MGAS5005)
Subsystem of Path2Models BMID000000140882, a genome-scale metabolic model of Streptococcus pyogenes serotype M1 (strain ATCC BAA-947 / MGAS5005). It holds 2 reactions and 2 genes.
The model assigns no subsystems; reactions are grouped by the KEGG pathway of their KEGG reaction, so a group may be only a fragment of its pathway. Arrows are two-way because the pipeline did not curate directions.

1. retinol:NAD+ oxidoreductase (MNXR4592_i), EC 1.1.1.1, 1.1.1.105
   H(+) + NADH(2-) + retinal ⇌ all-trans-retinol + NAD(+)  (intracellular)
   Genes: M5005_Spy_0040 or M5005_Spy_0834

2. retinol: NADP+ oxidoreductase (MNXR4593_i), EC 1.1.1.-, 1.1.1.105, 1.1.1.300
   H(+) + retinal + NADPH ⇌ all-trans-retinol + NADP(+)  (intracellular)
   Genes: M5005_Spy_0040 or M5005_Spy_0834

Genes: M5005_Spy_0040, M5005_Spy_0834